Metabolic pathways - Vicugna pacos (alpaca) (part 6 of 14)
KEGG pathway vpc01100
Organism: Vicugna pacos (alpaca) (Eukaryotes > Animals > Mammals > Artiodactyla)
The steps and any description are KEGG's general ones. This genome's genes are matched to them by orthology.

[Lipoic acid biosynthesis, eukaryotes, octanoyl-ACP => dihydrolipoyl-H (module M00882, complete in this genome)]
1) Octanoyl-[acp] <=> [Glycine cleavage system H]-N6-octanoyl-L-lysine. Octanoyl-[acp] + Glycine cleavage system H <=> [Glycine cleavage system H]-N6-octanoyl-L-lysine + Acyl-carrier protein (R12428, EC 2.3.1.181). Catalysed by lipoyl(octanoyl) transferase 2: LIPT2 (102538490).
2) [Glycine cleavage system H]-N6-octanoyl-L-lysine <=> Dihydrolipoylprotein. [Glycine cleavage system H]-N6-octanoyl-L-lysine + [Fe-S] cluster scaffold protein carrying a [4Fe-4S]2+ cluster + 2 S-Adenosyl-L-methionine + 2 Reduced [2Fe-2S] ferredoxin + 8 H+ <=> Dihydrolipoylprotein + [Fe-S] cluster scaffold protein + 2 Hydrogen sulfide + 4 Fe2+ + 2 L-Methionine + 2 5'-Deoxyadenosine + 2 Oxidized [2Fe-2S] ferredoxin (R12424, EC 2.8.1.8). Catalysed by lipoyl synthase: LIAS (102541484).

[GDP-L-Fuc biosynthesis, L-Fuc => GDP-L-Fuc (module M01001, complete in this genome)]
1) L-Fucose <=> L-Fucose 1-phosphate. ATP + L-Fucose <=> ADP + L-Fucose 1-phosphate (R03161, EC 2.7.1.52). Catalysed by fucokinase: FCSK (102538555).
2) L-Fucose 1-phosphate <=> GDP-L-fucose. GTP + L-Fucose 1-phosphate <=> Diphosphate + GDP-L-fucose (R01951, EC 2.7.7.30). Catalysed by fucose-1-phosphate guanylyltransferase: FPGT (102526095).

[Bile acid biosynthesis, cholesterol => cholate/chenodeoxycholate (module M00104, partly present)]
1) Cholesterol <=> 7alpha-Hydroxycholesterol. Cholesterol + Oxygen + [Reduced NADPH---hemoprotein reductase] <=> 7alpha-Hydroxycholesterol + [Oxidized NADPH---hemoprotein reductase] + H2O (R01463, EC 1.14.14.23). Catalysed by cholesterol 7alpha-monooxygenase: CYP7A1 (102526027).
2) 7alpha-Hydroxycholesterol <=> 7alpha-Hydroxycholest-4-en-3-one. 7alpha-Hydroxycholesterol + NAD+ <=> 7alpha-Hydroxycholest-4-en-3-one + NADH + H+ (R04263, EC 1.1.1.181). Catalysed by cholest-5-ene-3beta,7alpha-diol 3beta-dehydrogenase: HSD3B7 (102546134).
3) 7alpha-Hydroxycholest-4-en-3-one <=> 4-Cholesten-7alpha,12alpha-diol-3-one. 7alpha-Hydroxycholest-4-en-3-one + [Reduced NADPH---hemoprotein reductase] + Oxygen <=> 4-Cholesten-7alpha,12alpha-diol-3-one + [Oxidized NADPH---hemoprotein reductase] + H2O (R04826, EC 1.14.14.139). Catalysed by sterol 12-alpha-hydroxylase: CYP8B1 (102527710).
4) 4-Cholesten-7alpha,12alpha-diol-3-one <=> 7alpha,12alpha-Dihydroxy-5beta-cholestan-3-one. 7alpha,12alpha-Dihydroxy-5beta-cholestan-3-one + NADP+ <=> 4-Cholesten-7alpha,12alpha-diol-3-one + NADPH + H+ (R04823, EC 1.3.1.3). Catalysed by 3-oxo-5-beta-steroid 4-dehydrogenase: AKR1D1 (102545225).
5) 7alpha,12alpha-Dihydroxy-5beta-cholestan-3-one <=> 3alpha,7alpha,12alpha-Trihydroxy-5beta-cholestane. Reaction R04824 or R04825. No gene is listed for this step.
6) 3alpha,7alpha,12alpha-Trihydroxy-5beta-cholestane <=> 3alpha,7alpha,12alpha,26-Tetrahydroxy-5beta-cholestane. 3alpha,7alpha,12alpha-Trihydroxy-5beta-cholestane + Oxygen + 2 H+ + 2 Reduced adrenal ferredoxin <=> 3alpha,7alpha,12alpha,26-Tetrahydroxy-5beta-cholestane + H2O + 2 Oxidized adrenal ferredoxin (R04807, EC 1.14.15.15). Catalysed by cholestanetriol 26-monooxygenase: CYP27A1 (102536104).
7) 3alpha,7alpha,12alpha,26-Tetrahydroxy-5beta-cholestane <=> 3alpha,7alpha,12alpha-Trihydroxy-5beta-cholestan-26-al (R08759, EC 1.14.15.15). Catalysed by cholestanetriol 26-monooxygenase: CYP27A1.
8) 3alpha,7alpha,12alpha-Trihydroxy-5beta-cholestan-26-al <=> 3alpha,7alpha,12alpha-Trihydroxy-5beta-cholestanoate. 3alpha,7alpha,12alpha-Trihydroxy-5beta-cholestan-26-al + Oxygen + 2 H+ + 2 Reduced adrenal ferredoxin <=> 3alpha,7alpha,12alpha-Trihydroxy-5beta-cholestanoate + H2O + 2 Oxidized adrenal ferredoxin (R08761, EC 1.14.15.15). Catalysed by cholestanetriol 26-monooxygenase: CYP27A1.
9) 3alpha,7alpha,12alpha-Trihydroxy-5beta-cholestanoate <=> (25R)-3alpha,7alpha,12alpha-Trihydroxy-5beta-cholestan-26-oyl-CoA. 3alpha,7alpha,12alpha-Trihydroxy-5beta-cholestanoate + ATP + CoA <=> (25R)-3alpha,7alpha,12alpha-Trihydroxy-5beta-cholestan-26-oyl-CoA + AMP + Diphosphate (R08733, EC 6.2.1.7). Catalysed by solute carrier family 27 (fatty acid transporter), member 5: SLC27A5.
10) (25R)-3alpha,7alpha,12alpha-Trihydroxy-5beta-cholestan-26-oyl-CoA <=> (25S)-3alpha,7alpha,12alpha-Trihydroxy-5beta-cholestan-26-oyl-CoA (R08734, EC 5.1.99.4). Catalysed by alpha-methylacyl-CoA racemase: AMACR (102525503).
11) (25S)-3alpha,7alpha,12alpha-Trihydroxy-5beta-cholestan-26-oyl-CoA <=> (24E)-3alpha,7alpha,12alpha-Trihydroxy-5beta-cholest-24-enoyl-CoA. Reaction R08735 (ACOX2), as in step 1 of module M00862.
12) (24E)-3alpha,7alpha,12alpha-Trihydroxy-5beta-cholest-24-enoyl-CoA <=> (24R,25R)-3alpha,7alpha,12alpha,24-Tetrahydroxy-5beta-cholestanoyl-CoA. Reaction R04813 (HSD17B4), as in step 2 of module M00862.
13) (24R,25R)-3alpha,7alpha,12alpha,24-Tetrahydroxy-5beta-cholestanoyl-CoA <=> 3alpha,7alpha,12alpha-Trihydroxy-5beta-24-oxocholestanoyl-CoA. Reaction R04812 (HSD17B4), as in step 3 of module M00862.
14) 3alpha,7alpha,12alpha-Trihydroxy-5beta-24-oxocholestanoyl-CoA <=> Choloyl-CoA. Reaction R03719 (SCP2), as in step 4 of module M00862.
15) Choloyl-CoA <=> Cholic acid. Choloyl-CoA + H2O <=> Cholic acid + CoA (R07296, EC 3.1.2.27). Catalysed by bile acid-CoA:amino acid N-acyltransferase: BAAT; acyl-CoA thioesterase 8: ACOT8 (102531597).
16) From the product of step 2: 7alpha-Hydroxycholest-4-en-3-one <=> 7alpha-Hydroxy-5beta-cholestan-3-one. 7alpha-Hydroxy-5beta-cholestan-3-one + NADP+ <=> 7alpha-Hydroxycholest-4-en-3-one + NADPH + H+ (R04817, EC 1.3.1.3). Catalysed by 3-oxo-5-beta-steroid 4-dehydrogenase: AKR1D1.
17) 7alpha-Hydroxy-5beta-cholestan-3-one <=> 3alpha,7alpha-Dihydroxy-5beta-cholestane. Reaction R04818 or R04819. No gene is listed for this step.
18) 3alpha,7alpha-Dihydroxy-5beta-cholestane <=> 3alpha,7alpha,26-Trihydroxy-5beta-cholestane. 3alpha,7alpha-Dihydroxy-5beta-cholestane + Oxygen + 2 H+ + 2 Reduced adrenal ferredoxin <=> 3alpha,7alpha,26-Trihydroxy-5beta-cholestane + H2O + 2 Oxidized adrenal ferredoxin (R04806, EC 1.14.15.15). Catalysed by cholestanetriol 26-monooxygenase: CYP27A1.
19) 3alpha,7alpha,26-Trihydroxy-5beta-cholestane <=> 3alpha,7alpha-Dihydroxy-5beta-cholestan-26-al (R08758, EC 1.14.15.15). Catalysed by cholestanetriol 26-monooxygenase: CYP27A1.
20) 3alpha,7alpha-Dihydroxy-5beta-cholestan-26-al <=> 3alpha,7alpha-Dihydroxy-5beta-cholestanate. 3alpha,7alpha-Dihydroxy-5beta-cholestan-26-al + Oxygen + 2 H+ + 2 Reduced adrenal ferredoxin <=> 3alpha,7alpha-Dihydroxy-5beta-cholestanate + H2O + 2 Oxidized adrenal ferredoxin (R08760, EC 1.14.15.15). Catalysed by cholestanetriol 26-monooxygenase: CYP27A1.
21) 3alpha,7alpha-Dihydroxy-5beta-cholestanate <=> (25R)-3alpha,7alpha-Dihydroxy-5beta-cholestanoyl-CoA. 3alpha,7alpha-Dihydroxy-5beta-cholestanate + ATP + CoA <=> (25R)-3alpha,7alpha-Dihydroxy-5beta-cholestanoyl-CoA + AMP + Diphosphate (R08738, EC 6.2.1.7). Catalysed by solute carrier family 27 (fatty acid transporter), member 5: SLC27A5.
22) (25R)-3alpha,7alpha-Dihydroxy-5beta-cholestanoyl-CoA <=> (25S)-3alpha,7alpha-Dihydroxy-5beta-cholestanoyl-CoA (R08739, EC 5.1.99.4). Catalysed by alpha-methylacyl-CoA racemase: AMACR.
23) (25S)-3alpha,7alpha-Dihydroxy-5beta-cholestanoyl-CoA <=> (24E)-3alpha,7alpha-Dihydroxy-5beta-cholest-24-enoyl-CoA. Reaction R08740 (ACOX2), as in step 5 of module M00862.
24) (24E)-3alpha,7alpha-Dihydroxy-5beta-cholest-24-enoyl-CoA <=> (24R,25R)-3alpha,7alpha,24-Trihydroxy-5beta-cholestanoyl-CoA. Reaction R04809 (HSD17B4), as in step 6 of module M00862.
25) (24R,25R)-3alpha,7alpha,24-Trihydroxy-5beta-cholestanoyl-CoA <=> 3alpha,7alpha-Dihydroxy-5beta-24-oxocholestanoyl-CoA. Reaction R04810 (HSD17B4), as in step 7 of module M00862.
26) 3alpha,7alpha-Dihydroxy-5beta-24-oxocholestanoyl-CoA <=> Chenodeoxycholoyl-CoA. Reaction R04811 (SCP2), as in step 8 of module M00862.
27) Chenodeoxycholoyl-CoA <=> Chenodeoxycholate. Chenodeoxycholate + CoA <=> Chenodeoxycholoyl-CoA + H2O (R03974, EC 3.1.2.27). Catalysed by bile acid-CoA:amino acid N-acyltransferase: BAAT; acyl-CoA thioesterase 8: ACOT8.

[Photorespiration (module M00532, partly present)]
1) D-Ribulose 1,5-bisphosphate <=> 2-Phosphoglycolate + 3-Phospho-D-glycerate. Reaction R03140. No gene is listed for this step.
2) 2-Phosphoglycolate <=> Glycolate. 2-Phosphoglycolate + H2O <=> Glycolate + Orthophosphate (R01334, EC 3.1.3.18). Catalysed by phosphoglycolate phosphatase: PGP (102526179).
3) Glycolate + Oxygen <=> Glyoxylate + Hydrogen peroxide (R00475, EC 1.1.3.15). Catalysed by (S)-2-hydroxy-acid oxidase: HAO2 (102528149), HAO1 (102529037).
4) Hydrogen peroxide => Oxygen. 2 Hydrogen peroxide <=> Oxygen + 2 H2O (R00009, EC 1.11.1.6). Catalysed by catalase: CAT (102545088).
5) From the product of step 3: Glyoxylate + L-Glutamate <=> 2-Oxoglutarate + Glycine. Glycine + 2-Oxoglutarate <=> Glyoxylate + L-Glutamate (R00372, EC 2.6.1.44). Catalysed by alanine-glyoxylate transaminase / (R)-3-amino-2-methylpropionate-pyruvate transaminase: AGXT2 (102538895); alanine-glyoxylate transaminase / serine-glyoxylate transaminase / serine-pyruvate transaminase: AGXT (102532864).
- Alternative to step 5: Glyoxylate <=> Glycine. L-Alanine + Glyoxylate <=> Pyruvate + Glycine (R00369, EC 2.6.1.44). Catalysed by alanine-glyoxylate transaminase / (R)-3-amino-2-methylpropionate-pyruvate transaminase: AGXT2; alanine-glyoxylate transaminase / serine-glyoxylate transaminase / serine-pyruvate transaminase: AGXT.
6) Glycine <=> L-Serine. Reaction R00945 (SHMT1, SHMT2), as in step 1 of module M00141.
7) L-Serine + Glyoxylate <=> Hydroxypyruvate + Glycine (R00588, EC 2.6.1.45). Catalysed by alanine-glyoxylate transaminase / serine-glyoxylate transaminase / serine-pyruvate transaminase: AGXT.
8) Hydroxypyruvate <=> D-Glycerate. D-Glycerate + NAD+ <=> Hydroxypyruvate + NADH + H+ (R01388, EC 1.1.1.81). Catalysed by glyoxylate/hydroxypyruvate reductase: GRHPR (102532842). Alternatively: D-Glycerate + NADP+ <=> Hydroxypyruvate + NADPH + H+ (R01392, EC 1.1.1.79, 1.1.1.81). Catalysed by glyoxylate/hydroxypyruvate reductase: GRHPR.
9) D-Glycerate <=> 3-Phospho-D-glycerate. Reaction R01514. No gene is listed for this step.
10) From the product of step 7: Glycine <=> Ammonia. Reaction R01221 (GLDC, DLD, AMT), as in step 4 of module M00621.

[Tetrahydrofolate biosynthesis, GTP => THF (module M00126, partly present)]
1) GTP <=> Formamidopyrimidine nucleoside triphosphate. Reaction R00428 (GCH1), as in step 1 of module M00842.
2) Formamidopyrimidine nucleoside triphosphate <=> 2,5-Diaminopyrimidine nucleoside triphosphate. Reaction R05046 (GCH1), as in step 2 of module M00842.
3) 2,5-Diaminopyrimidine nucleoside triphosphate <=> 2,5-Diamino-6-(5'-triphosphoryl-3',4'-trihydroxy-2'-oxopentyl)-amino-4-oxopyrimidine. Reaction R05048 (GCH1), as in step 3 of module M00842.
4) 2,5-Diamino-6-(5'-triphosphoryl-3',4'-trihydroxy-2'-oxopentyl)-amino-4-oxopyrimidine <=> 7,8-Dihydroneopterin 3'-triphosphate. Reaction R04639 (GCH1), as in step 4 of module M00842.
5) 7,8-Dihydroneopterin 3'-triphosphate <=> Dihydroneopterin phosphate. Reaction R04638. No gene is listed for this step.
6) Dihydroneopterin phosphate <=> 7,8-Dihydroneopterin. Reaction R04621. No gene is listed for this step.
- Alternative to steps 5-6: 7,8-Dihydroneopterin 3'-triphosphate <=> 7,8-Dihydroneopterin. 7,8-Dihydroneopterin 3'-triphosphate + 3 H2O <=> 7,8-Dihydroneopterin + 3 Orthophosphate (R04620, EC 3.1.3.1). Catalysed by alkaline phosphatase: ALPL (102528982), ALPI (102538088), 102538358, 102538606.
7) 7,8-Dihydroneopterin <=> 6-(Hydroxymethyl)-7,8-dihydropterin. Reaction R03504. No gene is listed for this step.
8) 6-(Hydroxymethyl)-7,8-dihydropterin <=> 6-Hydroxymethyl-7,8-dihydropterin diphosphate. Reaction R03503. No gene is listed for this step.
9) From the product of step 7: 6-(Hydroxymethyl)-7,8-dihydropterin <=> Dihydropteroate. Reaction R03066. No gene is listed for this step.
10) From the product of step 8: 6-Hydroxymethyl-7,8-dihydropterin diphosphate <=> Dihydropteroate. Reaction R03067. No gene is listed for this step.
11) Dihydropteroate <=> Dihydrofolate. ATP + Dihydropteroate + L-Glutamate <=> ADP + Orthophosphate + Dihydrofolate (R02237, EC 6.3.2.17). Catalysed by folylpolyglutamate synthase: FPGS (102524939).
12) Dihydrofolate <=> Tetrahydrofolate. Tetrahydrofolate + NAD+ <=> Dihydrofolate + NADH + H+ (R00936, EC 1.5.1.3). Catalysed by dihydrofolate reductase: DHFR (102528555). Alternatively: Tetrahydrofolate + NADP+ <=> Dihydrofolate + NADPH + H+ (R00939, EC 1.5.1.3). Catalysed by dihydrofolate reductase: DHFR.

[Leucine degradation, leucine => acetoacetate + acetyl-CoA (module M00036, partly present)]
1) L-Leucine <=> 4-Methyl-2-oxopentanoate. L-Leucine + 2-Oxoglutarate <=> 4-Methyl-2-oxopentanoate + L-Glutamate (R01090, EC 2.6.1.42). Catalysed by branched-chain amino acid aminotransferase: BCAT1 (102528930), BCAT2 (102545396).
2) 4-Methyl-2-oxopentanoate + Enzyme N6-(lipoyl)lysine => [Dihydrolipoyllysine-residue (2-methylpropanoyl)transferase] S-(3-methylbutanoyl)dihydrolipoyllysine. 4-Methyl-2-oxopentanoate + Thiamin diphosphate <=> 3-Methyl-1-hydroxybutyl-ThPP + CO2 (R07601, EC 1.2.4.4). Catalysed by 2-oxoisovalerate dehydrogenase E1 component subunit alpha: BCKDHA (102538120); 2-oxoisovalerate dehydrogenase E1 component subunit beta: BCKDHB (102531254). Then: 3-Methyl-1-hydroxybutyl-ThPP + Enzyme N6-(lipoyl)lysine <=> [Dihydrolipoyllysine-residue (2-methylpropanoyl)transferase] S-(3-methylbutanoyl)dihydrolipoyllysine + Thiamin diphosphate (R07602, EC 1.2.4.4). Catalysed by 2-oxoisovalerate dehydrogenase E1 component subunit alpha: BCKDHA; 2-oxoisovalerate dehydrogenase E1 component subunit beta: BCKDHB.
3) [Dihydrolipoyllysine-residue (2-methylpropanoyl)transferase] S-(3-methylbutanoyl)dihydrolipoyllysine <=> 3-Methylbutanoyl-CoA + Enzyme N6-(dihydrolipoyl)lysine. 3-Methylbutanoyl-CoA + Enzyme N6-(dihydrolipoyl)lysine <=> CoA + [Dihydrolipoyllysine-residue (2-methylpropanoyl)transferase] S-(3-methylbutanoyl)dihydrolipoyllysine (R04097, EC 2.3.1.168). Catalysed by 2-oxoisovalerate dehydrogenase E2 component (dihydrolipoyl transacylase): DBT (102535948).
4) Enzyme N6-(dihydrolipoyl)lysine <=> Enzyme N6-(lipoyl)lysine. Reaction R07618 (DLD), as in step 6 of module M00009.
5) From the product of step 3: 3-Methylbutanoyl-CoA <=> 3-Methylcrotonyl-CoA. 3-Methylbutanoyl-CoA + FAD <=> 3-Methylcrotonyl-CoA + FADH2 (R04095, EC 1.3.8.4, 1.3.8.7). Catalysed by acyl-CoA dehydrogenase: ACADM; isovaleryl-CoA dehydrogenase: IVD (102542050).
6) 3-Methylcrotonyl-CoA <=> 3-Methylglutaconyl-CoA. ATP + 3-Methylcrotonyl-CoA + HCO3- <=> ADP + Orthophosphate + 3-Methylglutaconyl-CoA (R04138, EC 6.4.1.4). Catalysed by 3-methylcrotonyl-CoA carboxylase alpha subunit: MCCC1 (102524912); 3-methylcrotonyl-CoA carboxylase beta subunit: MCCC2 (102537758).
7) 3-Methylglutaconyl-CoA <=> (S)-3-Hydroxy-3-methylglutaryl-CoA. Reaction R02085. No gene is listed for this step.
8) (S)-3-Hydroxy-3-methylglutaryl-CoA <=> Acetoacetate. (S)-3-Hydroxy-3-methylglutaryl-CoA <=> Acetyl-CoA + Acetoacetate (R01360, EC 4.1.3.4). Catalysed by hydroxymethylglutaryl-CoA lyase: HMGCLL1 (102525572), HMGCL (102536526).

[De novo pyrimidine biosynthesis, glutamine (+ PRPP) => UMP (module M00051, partly present)]
1) L-Glutamine <=> Carbamoyl phosphate. 2 ATP + L-Glutamine + HCO3- + H2O <=> 2 ADP + Orthophosphate + L-Glutamate + Carbamoyl phosphate (R00575, EC 6.3.5.5). Catalysed by carbamoyl-phosphate synthase / aspartate carbamoyltransferase / dihydroorotase: CAD (102528462).
2) Carbamoyl phosphate <=> N-Carbamoyl-L-aspartate. Carbamoyl phosphate + L-Aspartate <=> Orthophosphate + N-Carbamoyl-L-aspartate (R01397, EC 2.1.3.2). Catalysed by carbamoyl-phosphate synthase / aspartate carbamoyltransferase / dihydroorotase: CAD.
3) N-Carbamoyl-L-aspartate <=> (S)-Dihydroorotate. (S)-Dihydroorotate + H2O <=> N-Carbamoyl-L-aspartate (R01993, EC 3.5.2.3). Catalysed by carbamoyl-phosphate synthase / aspartate carbamoyltransferase / dihydroorotase: CAD.
4) (S)-Dihydroorotate <=> Orotate. (S)-Dihydroorotate + Quinone <=> Orotate + Hydroquinone (R01868, EC 1.3.5.2). Catalysed by dihydroorotate dehydrogenase: DHODH (102543932).
5) Orotate + 5-Phospho-alpha-D-ribose 1-diphosphate <=> Orotidine 5'-phosphate. Orotidine 5'-phosphate + Diphosphate <=> Orotate + 5-Phospho-alpha-D-ribose 1-diphosphate (R01870, EC 2.4.2.10). Catalysed by uridine monophosphate synthetase: UMPS (102533227).
6) Orotidine 5'-phosphate <=> UMP. Orotidine 5'-phosphate <=> UMP + CO2 (R00965, EC 4.1.1.23). Catalysed by uridine monophosphate synthetase: UMPS.

[Malonate semialdehyde pathway, propanoyl-CoA => acetyl-CoA (module M00013, partly present)]
1) Propanoyl-CoA <=> Propenoyl-CoA. Electron-transferring flavoprotein + Propanoyl-CoA <=> Reduced electron-transferring flavoprotein + Propenoyl-CoA (R04432, EC 1.3.8.1). Catalysed by butyryl-CoA dehydrogenase: ACADS. Alternatively: Propanoyl-CoA + Oxygen <=> Propenoyl-CoA + Hydrogen peroxide (R12356, EC 1.3.3.6). Catalysed by acyl-CoA oxidase: ACOX1, ACOX3.
2) Propenoyl-CoA <=> 3-Hydroxypropionyl-CoA. 3-Hydroxypropionyl-CoA <=> Propenoyl-CoA + H2O (R03045, EC 4.2.1.17). Catalysed by enoyl-CoA hydratase: ECHS1; enoyl-CoA hydratase / 3-hydroxyacyl-CoA dehydrogenase / 3,2-trans-enoyl-CoA isomerase: EHHADH; enoyl-CoA hydratase / long-chain 3-hydroxyacyl-CoA dehydrogenase: HADHA.
3) 3-Hydroxypropionyl-CoA <=> 3-Hydroxypropanoate. 3-Hydroxypropanoate + CoA <=> 3-Hydroxypropionyl-CoA + H2O (R03158, EC 3.1.2.4). Catalysed by 3-hydroxyisobutyryl-CoA hydrolase: HIBCH (102532623).
4) 3-Hydroxypropanoate <=> 3-Oxopropanoate. Reaction R01608. No gene is listed for this step.
5) 3-Oxopropanoate <=> Acetyl-CoA. 3-Oxopropanoate + CoA + NAD+ <=> Acetyl-CoA + CO2 + NADH + H+ (R00705, EC 1.2.1.18, 1.2.1.27). Catalysed by malonate-semialdehyde dehydrogenase (acetylating) / methylmalonate-semialdehyde dehydrogenase: ALDH6A1 (102527144). Alternatively: 3-Oxopropanoate + CoA + NADP+ <=> Acetyl-CoA + CO2 + NADPH + H+ (R00706, EC 1.2.1.18). Catalysed by malonate-semialdehyde dehydrogenase (acetylating) / methylmalonate-semialdehyde dehydrogenase: ALDH6A1.

[Heme biosynthesis, bacteria, glutamyl-tRNA => coproporphyrin III => heme (module M00926, partly present)]
1) L-Glutamyl-tRNA(Glu) <=> (S)-4-Amino-5-oxopentanoate. Reaction R04109. No gene is listed for this step.
2) (S)-4-Amino-5-oxopentanoate <=> 5-Aminolevulinate. Reaction R02272. No gene is listed for this step.
3) 5-Aminolevulinate <=> Porphobilinogen. Reaction R00036 (ALAD), as in step 2 of module M00868.
4) Porphobilinogen <=> Hydroxymethylbilane. Reaction R00084 (HMBS), as in step 3 of module M00868.
5) Hydroxymethylbilane <=> Uroporphyrinogen III. Reaction R03165 (UROS), as in step 4 of module M00868.
6) Uroporphyrinogen III <=> Coproporphyrinogen III. Reaction R03197 (UROD), as in step 5 of module M00868.
7) Coproporphyrinogen III <=> Coproporphyrin III. Coproporphyrinogen III + 3 Oxygen <=> Coproporphyrin III + 3 Hydrogen peroxide (R04178, EC 1.3.3.15). Catalysed by protoporphyrinogen/coproporphyrinogen III oxidase: PPOX.
8) Coproporphyrin III <=> Fe-coproporphyrin III. Fe-coproporphyrin III + 2 H+ <=> Coproporphyrin III + Fe2+ (R11329, EC 4.99.1.9). Catalysed by protoporphyrin/coproporphyrin ferrochelatase: FECH.
9) Fe-coproporphyrin III <=> Heme. Reaction R11522. No gene is listed for this step.

[NAD biosynthesis, aspartate => quinolinate => NAD (module M00115, partly present)]
1) L-Aspartate <=> Iminoaspartate. L-Aspartate + NAD+ <=> Iminoaspartate + NADH + H+ (R07410, EC 1.4.1.21). Catalysed by aspartate dehydrogenase: ASPDH (102526710). Alternatively: L-Aspartate + NADP+ <=> Iminoaspartate + NADPH + H+ (R07407, EC 1.4.1.21). Catalysed by aspartate dehydrogenase: ASPDH.
2) Iminoaspartate <=> Quinolinate. Reaction R04292. No gene is listed for this step.
3) Quinolinate <=> Nicotinate D-ribonucleotide. Reaction R03348 (QPRT), as in step 7 of module M00912.
4) Nicotinate D-ribonucleotide <=> Deamino-NAD+. Reaction R03005 (NMNAT3, NMNAT1, NMNAT2), as in step 8 of module M00912.
5) Deamino-NAD+ <=> NAD+. Reaction R00257 (NADSYN1), as in step 9 of module M00912.

[Purine degradation, xanthine => urea (module M00546, partly present)]
1) Xanthine <=> Urate. Reaction R02103 (XDH), as in step 7 of module M00958. Alternatively: Reaction R02107 (XDH), as in step 7 of module M00958.
2) Urate <=> 5-Hydroxyisourate. Urate + Oxygen + H2O <=> 5-Hydroxyisourate + Hydrogen peroxide (R02106, EC 1.7.3.3). Catalysed by urate oxidase: 102527220.
3) 5-Hydroxyisourate <=> 5-Hydroxy-2-oxo-4-ureido-2,5-dihydro-1H-imidazole-5-carboxylate. 5-Hydroxyisourate + H2O <=> 5-Hydroxy-2-oxo-4-ureido-2,5-dihydro-1H-imidazole-5-carboxylate (R06601, EC 3.5.2.17). Catalysed by 5-hydroxyisourate hydrolase: 102536201.
4) 5-Hydroxy-2-oxo-4-ureido-2,5-dihydro-1H-imidazole-5-carboxylate <=> (S)-Allantoin. Reaction R06604. No gene is listed for this step.
5) (S)-Allantoin <=> Allantoate. Reaction R02425. No gene is listed for this step.
6) Allantoate <=> Urea. Allantoate + H2O <=> (S)-Ureidoglycolate + Urea (R02422, EC 3.5.3.4). Catalysed by allantoicase: ALLC (102536362).

[Glycosaminoglycan biosynthesis, linkage tetrasaccharide (module M00057, partly present)]
1) [Protein]-L-serine <=> (Xyl)1 (Ser)1. UDP-D-xylose + [Protein]-L-serine <=> UDP + G00154 (R05925, EC 2.4.2.26). Catalysed by protein xylosyltransferase: XYLT2 (102524660), XYLT1 (102540167).
2) (Xyl)1 (Ser)1 <=> (Gal)1 (Xyl)1 (Ser)1. UDP-D-galactose + G00154 <=> UDP + G00155 (R05926, EC 2.4.1.133). Catalysed by xylosylprotein 4-beta-galactosyltransferase: B4GALT7 (102527005), 102536649.
3) (Gal)1 (Xyl)1 (Ser)1 <=> (Gal)2 (Xyl)1 (Ser)1. Reaction R05927. No gene is listed for this step.
4) (Gal)2 (Xyl)1 (Ser)1 <=> (Gal)2 (GlcA)1 (Xyl)1 (Ser)1. UDP-D-glucuronate + G00156 <=> UDP + G00157 (R05928, EC 2.4.1.135). Catalysed by galactosylgalactosylxylosylprotein 3-beta-glucuronosyltransferase 3: B3GAT3 (102540773).

[C21-Steroid hormone biosynthesis, progesterone => corticosterone/aldosterone (module M00108, partly present)]
1) Progesterone <=> 11-Deoxycorticosterone. Progesterone + [Reduced NADPH---hemoprotein reductase] + Oxygen <=> 11-Deoxycorticosterone + [Oxidized NADPH---hemoprotein reductase] + H2O (R02213, EC 1.14.14.16). Catalysed by steroid 21-monooxygenase: CYP21A2.
2) 11-Deoxycorticosterone <=> Corticosterone. 11-Deoxycorticosterone + 2 Reduced ferredoxin + Oxygen + 2 H+ <=> Corticosterone + 2 Oxidized ferredoxin + H2O (R03851, EC 1.14.15.4). Catalysed by steroid 11beta-monooxygenase: 102532708.
3) Corticosterone <=> 18-Hydroxycorticosterone. Reaction R03262. No gene is listed for this step.
4) 18-Hydroxycorticosterone <=> Aldosterone. Reaction R03263. No gene is listed for this step.

[Phosphatidylethanolamine (PE) biosynthesis, PA => PS => PE (module M00093, partly present)]
1) Phosphatidate <=> CDP-diacylglycerol. CTP + Phosphatidate <=> Diphosphate + CDP-diacylglycerol (R01799, EC 2.7.7.41). Catalysed by phosphatidate cytidylyltransferase: CDS2 (102526292), CDS1 (102540848).
2) CDP-diacylglycerol <=> Phosphatidylserine. Reaction R01800. No gene is listed for this step.
3) Phosphatidylserine <=> Phosphatidylethanolamine. Phosphatidylserine <=> Phosphatidylethanolamine + CO2 (R02055, EC 4.1.1.65). Catalysed by phosphatidylserine decarboxylase: PISD (102529828).

[Further reactions]
- Obtusifoliol <=> 4alpha-Methyl-5alpha-ergosta-8,14,24(28)-trien-3beta-ol. Obtusifoliol + 3 [Reduced NADPH---hemoprotein reductase] + 3 Oxygen <=> 4alpha-Methyl-5alpha-ergosta-8,14,24(28)-trien-3beta-ol + Formate + 3 [Oxidized NADPH---hemoprotein reductase] + 4 H2O (R05731, EC 1.14.14.154). Catalysed by sterol 14alpha-demethylase: CYP51A1.
- 4alpha-Methyl-5alpha-ergosta-8,14,24(28)-trien-3beta-ol <=> 4alpha-Methylfecosterol. 4alpha-Methyl-5alpha-ergosta-8,14,24(28)-trien-3beta-ol + NADPH + H+ <=> 4alpha-Methylfecosterol + NADP+ (R07483, EC 1.3.1.70). Catalysed by Delta14-sterol reductase: TM7SF2.
- 4alpha-Methylfecosterol <=> 24-Methylenelophenol (R07484, EC 5.3.3.5). Catalysed by cholestenol Delta-isomerase: EBP.
- Delta7-Avenasterol <=> 5-Dehydroavenasterol. Delta7-Avenasterol + 2 Ferrocytochrome b5 + Oxygen + 2 H+ <=> 5-Dehydroavenasterol + 2 Ferricytochrome b5 + 2 H2O (R07486, EC 1.14.19.20). Catalysed by Delta7-sterol 5-desaturase: SC5D.
- 5-Dehydroavenasterol <=> Isofucosterol (R07487, EC 1.3.1.21). Catalysed by 7-dehydrocholesterol reductase: DHCR7.
- Isofucosterol <=> beta-Sitosterol. Isofucosterol + NADPH + H+ <=> beta-Sitosterol + NADP+ (R07488, EC 1.3.1.-). Catalysed by Delta24-sterol reductase: DHCR24.
- Episterol <=> 5-Dehydroepisterol. Episterol + 2 Ferrocytochrome b5 + Oxygen + 2 H+ <=> 5-Dehydroepisterol + 2 Ferricytochrome b5 + 2 H2O (R07491, EC 1.14.19.20). Catalysed by Delta7-sterol 5-desaturase: SC5D.
- 5-Dehydroepisterol <=> 24-Methylenecholesterol (R07492, EC 1.3.1.21). Catalysed by 7-dehydrocholesterol reductase: DHCR7.
- 24-Methylenecholesterol <=> Campesterol. 24-Methylenecholesterol + NADPH + H+ <=> Campesterol + NADP+ (R07493, EC 1.3.1.-). Catalysed by Delta24-sterol reductase: DHCR24.
- (3S)-Citramalyl-CoA <=> Acetyl-CoA + Pyruvate (R00237, EC 4.1.3.25). Catalysed by (S)-citramalyl-CoA lyase: CLYBL (102538608).
- OPC8-CoA <=> trans-2-Enoyl-OPC8-CoA. OPC8-CoA + FAD <=> trans-2-Enoyl-OPC8-CoA + FADH2 (R07888, EC 1.3.3.6). Catalysed by acyl-CoA oxidase: ACOX1, ACOX3.
- 3-Oxo-OPC8-CoA <=> OPC6-CoA. OPC6-CoA + Acetyl-CoA <=> CoA + 3-Oxo-OPC8-CoA (R07891, EC 2.3.1.16). Catalysed by acetyl-CoA acyltransferase 1: ACAA1.
- OPC6-CoA <=> trans-2-Enoyl-OPC6-CoA. OPC6-CoA + FAD <=> trans-2-Enoyl-OPC6-CoA + FADH2 (R07892, EC 1.3.3.6). Catalysed by acyl-CoA oxidase: ACOX1, ACOX3.
- 3-Oxo-OPC6-CoA <=> OPC4-CoA. OPC4-CoA + Acetyl-CoA <=> CoA + 3-Oxo-OPC6-CoA (R07895, EC 2.3.1.16). Catalysed by acetyl-CoA acyltransferase 1: ACAA1.
- OPC4-CoA <=> trans-2-Enoyl-OPC4-CoA. OPC4-CoA + FAD <=> trans-2-Enoyl-OPC4-CoA + FADH2 (R07896, EC 1.3.3.6). Catalysed by acyl-CoA oxidase: ACOX1, ACOX3.
- 3-Oxo-OPC4-CoA <=> (+)-7-Isojasmonic acid CoA. (+)-7-Isojasmonic acid CoA + Acetyl-CoA <=> CoA + 3-Oxo-OPC4-CoA (R07899, EC 2.3.1.16). Catalysed by acetyl-CoA acyltransferase 1: ACAA1.
- Pyruvate <=> Oxaloacetate. ATP + Pyruvate + HCO3- <=> ADP + Orthophosphate + Oxaloacetate (R00344, EC 6.4.1.1). Catalysed by pyruvate carboxylase: PC (102541749).
- Citrate <=> Acetyl-CoA. ATP + Citrate + CoA <=> ADP + Orthophosphate + Acetyl-CoA + Oxaloacetate (R00352, EC 2.3.3.8). Catalysed by ATP citrate (pro-S)-lyase: ACLY (102545612).
- (2S)-Ethylmalonyl-CoA <=> (2R)-Ethylmalonyl-CoA (R09979, EC 5.1.99.1). Catalysed by methylmalonyl-CoA/ethylmalonyl-CoA epimerase: MCEE.
- 2-Oxoglutarate <=> L-Glutamate. L-Glutamate + NADP+ + H2O <=> 2-Oxoglutarate + Ammonia + NADPH + H+ (R00248, EC 1.4.1.3). Catalysed by glutamate dehydrogenase (NAD(P)+): GLUD1 (102539397).
- D-Erythrose 4-phosphate + Glycerone phosphate <=> Sedoheptulose 1,7-bisphosphate. Sedoheptulose 1,7-bisphosphate <=> Glycerone phosphate + D-Erythrose 4-phosphate (R01829, EC 4.1.2.13). Catalysed by fructose-bisphosphate aldolase, class I: ALDOC, ALDOA, ALDOB.
- 3-Methyl-2-oxobutanoic acid <=> L-Valine. L-Valine + 2-Oxoglutarate <=> 3-Methyl-2-oxobutanoic acid + L-Glutamate (R01214, EC 2.6.1.42). Catalysed by branched-chain amino acid aminotransferase: BCAT1, BCAT2.
- (S)-3-Methyl-2-oxopentanoic acid <=> L-Isoleucine. L-Isoleucine + 2-Oxoglutarate <=> (S)-3-Methyl-2-oxopentanoic acid + L-Glutamate (R02199, EC 2.6.1.42). Catalysed by branched-chain amino acid aminotransferase: BCAT1, BCAT2.
- D-Glycerate <=> 2-Phospho-D-glycerate. D-Glycerate + ATP <=> 2-Phospho-D-glycerate + ADP (R08572, EC 2.7.1.165). Catalysed by glycerate 2-kinase: GLYCTK (102532047).
- L-Glutamate <=> L-Glutamyl-tRNA(Glu). tRNA(Glu) + L-Glutamate + ATP <=> L-Glutamyl-tRNA(Glu) + Diphosphate + AMP (R05578, EC 6.1.1.17). Catalysed by glutamyl-tRNA synthetase: EARS2 (102532751); bifunctional glutamyl/prolyl-tRNA synthetase: EPRS1 (102536941).
- Malonyl-[acp] methyl ester <=> 3-Ketoglutaryl-[acp] methyl ester. Malonyl-[acp] methyl ester + Malonyl-[acyl-carrier protein] <=> 3-Ketoglutaryl-[acp] methyl ester + CO2 + Acyl-carrier protein (R10115, EC 2.3.1.179). Catalysed by 3-oxoacyl-[acyl-carrier-protein] synthase II: OXSM.
- Glutaryl-[acp] methyl ester <=> 3-Ketopimeloyl-[acp] methyl ester. Glutaryl-[acp] methyl ester + Malonyl-[acyl-carrier protein] <=> 3-Ketopimeloyl-[acp] methyl ester + CO2 + Acyl-carrier protein (R10119, EC 2.3.1.179). Catalysed by 3-oxoacyl-[acyl-carrier-protein] synthase II: OXSM.
- Dodecanoyl-[acyl-carrier protein] <=> Dodecanoic acid. Dodecanoyl-[acyl-carrier protein] + H2O <=> Acyl-carrier protein + Dodecanoic acid (R04014, EC 3.1.2.21). Catalysed by medium-chain acyl-[acyl-carrier-protein] hydrolase: OLAH (102529434).
- Uridine <=> alpha-D-Ribose 1-phosphate. Uridine + Orthophosphate <=> Uracil + alpha-D-Ribose 1-phosphate (R01876, EC 2.4.2.3). Catalysed by uridine phosphorylase: UPP2 (102535940), UPP1 (102540936).
- Riboflavin <=> FMN. ATP + Riboflavin <=> ADP + FMN (R00549, EC 2.7.1.26). Catalysed by riboflavin kinase: RFK (102526892).
- FMN <=> FAD. ATP + FMN <=> Diphosphate + FAD (R00161, EC 2.7.7.2). Catalysed by FAD synthetase: FLAD1 (102525975).
- 5-Methoxy-2-methyl-3-(all-trans-polyprenyl)benzene-1,4-diol <=> 3-Demethylubiquinol. 5-Methoxy-2-methyl-3-(all-trans-polyprenyl)benzene-1,4-diol + Reduced acceptor + Oxygen <=> 3-Demethylubiquinol + Acceptor + H2O (R12067, EC 1.14.99.60). Catalysed by 3-demethoxyubiquinol 3-hydroxylase: COQ7.
- L-Cystathionine <=> L-Homocysteine. L-Cystathionine + H2O <=> L-Homocysteine + Ammonia + Pyruvate (R01286, EC 4.4.1.13). Catalysed by kynurenine---oxoglutarate transaminase / cysteine-S-conjugate beta-lyase / glutamine---phenylpyruvate transaminase: KYAT1 (102537136), KYAT3 (102543857).
